# Cysteine and methionine metabolism - Marinobacter sp. CP1
KEGG pathway mari00270
Organism: Marinobacter sp. CP1 (Prokaryotes > Bacteria > other Gammaproteobacteria > Marinobacter)
Genes are placed on KEGG's reference pathway by orthology. The organism may not use every step.
Only part of this genome's gene assignments is listed here.
Class: Metabolism > Amino acid metabolism

Cysteine and methionine are sulfur-containing amino acids. Cysteine is synthesized from serine through different pathways in different organism groups. In bacteria and plants, cysteine is converted from serine (via acetylserine) by transfer of hydrogen sulfide. In animals, methionine-derived homocysteine is used as sulfur source and its condensation product with serine (cystathionine) is converted to cysteine. Cysteine is metabolized to pyruvate in multiple routes. Methionine is an essential amino acid, which animals cannot synthesize. In bacteria and plants, methionine is synthesized from aspartate. S-Adenosylmethionine (SAM), synthesized from methionine and ATP, is a methyl group donor in many important transfer reactions including DNA methylation for regulation of gene expression. SAM may also be used to regenerate methionine in the methionine salvage pathway.

Cysteine biosynthesis, serine => cysteine (module M00021, complete in this genome):
1) L-Serine <=> O-Acetyl-L-serine. L-Serine + Acetyl-CoA <=> O-Acetyl-L-serine + CoA (R00586, EC 2.3.1.30). Catalysed by serine O-acetyltransferase: ACP86_18440.
2) O-Acetyl-L-serine + Hydrogen sulfide => L-Cysteine. O-Acetyl-L-serine + Hydrogen sulfide <=> L-Cysteine + Acetate (R00897, EC 2.5.1.47). Catalysed by cysteine synthase: ACP86_07785.

Methionine salvage pathway (module M00034, partly present):
1) L-Methionine => S-Adenosyl-L-methionine. Orthophosphate + Diphosphate + S-Adenosyl-L-methionine <=> ATP + L-Methionine + H2O (R00177, EC 2.5.1.6). Catalysed by S-adenosylmethionine synthetase: ACP86_04770.
2) S-Adenosyl-L-methionine => S-Adenosylmethioninamine. S-Adenosyl-L-methionine + H+ <=> S-Adenosylmethioninamine + CO2 (R00178, EC 4.1.1.50). Catalysed by S-adenosylmethionine decarboxylase: ACP86_07065.
3) S-Adenosylmethioninamine => 5'-Methylthioadenosine. S-Adenosylmethioninamine + Putrescine <=> 5'-Methylthioadenosine + Spermidine (R01920, EC 2.5.1.16). Catalysed by spermidine synthase: ACP86_09915, ACP86_12490.
4) 5'-Methylthioadenosine => 5-Methylthio-D-ribose. Reaction R01401.
5) 5-Methylthio-D-ribose => S-Methyl-5-thio-D-ribose 1-phosphate. Reaction R04143.
  Alternative to steps 4-5: 5'-Methylthioadenosine => S-Methyl-5-thio-D-ribose 1-phosphate. 5'-Methylthioadenosine + Orthophosphate <=> Adenine + S-Methyl-5-thio-D-ribose 1-phosphate (R01402, EC 2.4.2.28). Catalysed by purine-nucleoside/S-methyl-5'-thioadenosine phosphorylase / adenosine deaminase: ACP86_14045.
6) S-Methyl-5-thio-D-ribose 1-phosphate <=> S-Methyl-5-thio-D-ribulose 1-phosphate (R04420, EC 5.3.1.23). Catalysed by methylthioribose-1-phosphate isomerase: ACP86_17135.
7) S-Methyl-5-thio-D-ribulose 1-phosphate => 2,3-Diketo-5-methylthiopentyl-1-phosphate. S-Methyl-5-thio-D-ribulose 1-phosphate <=> 2,3-Diketo-5-methylthiopentyl-1-phosphate + H2O (R07392, EC 4.2.1.109). Catalysed by methylthioribulose-1-phosphate dehydratase: ACP86_17310.
8) 2,3-Diketo-5-methylthiopentyl-1-phosphate => 2-Hydroxy-3-keto-5-methylthiopentenyl-1-phosphate. Reaction R07393.
9) 2-Hydroxy-3-keto-5-methylthiopentenyl-1-phosphate => 1,2-Dihydroxy-5-(methylthio)pent-1-en-3-one. Reaction R07394.
  Alternative to steps 8-9: 2,3-Diketo-5-methylthiopentyl-1-phosphate => 1,2-Dihydroxy-5-(methylthio)pent-1-en-3-one. 2,3-Diketo-5-methylthiopentyl-1-phosphate + H2O <=> 1,2-Dihydroxy-5-(methylthio)pent-1-en-3-one + Orthophosphate (R07395, EC 3.1.3.77). Catalysed by enolase-phosphatase E1: ACP86_17320.
10) 1,2-Dihydroxy-5-(methylthio)pent-1-en-3-one => 4-Methylthio-2-oxobutanoic acid. 1,2-Dihydroxy-5-(methylthio)pent-1-en-3-one + Oxygen <=> 4-Methylthio-2-oxobutanoic acid + Formate (R07364, EC 1.13.11.54). Catalysed by 1,2-dihydroxy-3-keto-5-methylthiopentene dioxygenase: ACP86_17315.
11) 4-Methylthio-2-oxobutanoic acid => L-Methionine. Reaction R07396 or R12507.

Methionine biosynthesis, aspartate => homoserine => methionine (module M00017, partly present):
1) L-Aspartate => 4-Phospho-L-aspartate. ATP + L-Aspartate <=> ADP + 4-Phospho-L-aspartate (R00480, EC 2.7.2.4). Catalysed by aspartate kinase: ACP86_10005, ACP86_17605.
2) 4-Phospho-L-aspartate => L-Aspartate 4-semialdehyde. L-Aspartate 4-semialdehyde + Orthophosphate + NADP+ <=> 4-Phospho-L-aspartate + NADPH + H+ (R02291, EC 1.2.1.11). Catalysed by aspartate-semialdehyde dehydrogenase: ACP86_21540.
3) L-Aspartate 4-semialdehyde <=> L-Homoserine. L-Homoserine + NAD+ <=> L-Aspartate 4-semialdehyde + NADH + H+ (R01773, EC 1.1.1.3). Catalysed by homoserine dehydrogenase: ACP86_14940. Alternatively: L-Homoserine + NADP+ <=> L-Aspartate 4-semialdehyde + NADPH + H+ (R01775, EC 1.1.1.3). Catalysed by homoserine dehydrogenase: ACP86_14940.
4) L-Homoserine <=> O-Succinyl-L-homoserine. Succinyl-CoA + L-Homoserine <=> CoA + O-Succinyl-L-homoserine (R01777, EC 2.3.1.46). Catalysed by homoserine O-acetyltransferase/O-succinyltransferase: ACP86_06390, metX (ACP86_12545).
5) O-Succinyl-L-homoserine => L-Cystathionine. Reaction R03260.
6) From the product of step 3: L-Homoserine => O-Phospho-L-homoserine. Reaction R01771.
7) O-Phospho-L-homoserine => L-Cystathionine. Reaction R13363.
8) L-Cystathionine => L-Homocysteine. L-Cystathionine + H2O <=> L-Homocysteine + Ammonia + Pyruvate (R01286, EC 4.4.1.13). Catalysed by cysteine-S-conjugate beta-lyase: ACP86_08300.
9) L-Homocysteine => L-Methionine. 5-Methyltetrahydrofolate + L-Homocysteine <=> Tetrahydrofolate + L-Methionine (R00946, EC 2.1.1.13). Catalysed by 5-methyltetrahydrofolate--homocysteine methyltransferase: ACP86_21350. Alternatively: 5-Methyltetrahydropteroyltri-L-glutamate + L-Homocysteine <=> Tetrahydropteroyltri-L-glutamate + L-Methionine (R04405, EC 2.1.1.14). Catalysed by 5-methyltetrahydropteroyltriglutamate--homocysteine methyltransferase: ACP86_13395.

Further reactions:
  S-Adenosyl-L-homocysteine => L-Homocysteine. S-Adenosyl-L-homocysteine + H2O <=> Adenosine + L-Homocysteine (R00192, EC 3.13.2.1). Catalysed by adenosylhomocysteinase: ACP86_04775.
  Methanethiol => L-Methionine. O-Acetyl-L-homoserine + Methanethiol <=> L-Methionine + Acetate (R00651, EC 2.5.1.49). Catalysed by O-acetylhomoserine (thiol)-lyase: ACP86_14610.
  5'-Methylthioadenosine => 5'-S-Methyl-5'-thioinosine. 5'-Methylthioadenosine + H2O <=> 5'-S-Methyl-5'-thioinosine + Ammonia (R09660, EC 3.5.4.31). Catalysed by 5-methylthioadenosine/S-adenosylhomocysteine deaminase: ACP86_17130.
  5'-S-Methyl-5'-thioinosine => S-Methyl-5-thio-D-ribose 1-phosphate. 5'-S-Methyl-5'-thioinosine + Orthophosphate <=> Hypoxanthine + S-Methyl-5-thio-D-ribose 1-phosphate (R09668, EC 2.4.2.44). Catalysed by 5'-methylthioinosine phosphorylase: ACP86_01455.
  1,2-Dihydroxy-5-(methylthio)pent-1-en-3-one => 3-(Methylthio)propanoate. 1,2-Dihydroxy-5-(methylthio)pent-1-en-3-one + Oxygen <=> 3-(Methylthio)propanoate + Formate + CO (R07363, EC 1.13.11.53). Catalysed by 1,2-dihydroxy-3-keto-5-methylthiopentene dioxygenase: ACP86_17315.
  S-Inosyl-L-homocysteine => S-Adenosyl-L-homocysteine. S-Adenosyl-L-homocysteine + H2O <=> S-Inosyl-L-homocysteine + Ammonia (R00193, EC 3.5.4.28). Catalysed by 5-methylthioadenosine/S-adenosylhomocysteine deaminase: ACP86_17130.
  L-Homoserine => O-Acetyl-L-homoserine. Acetyl-CoA + L-Homoserine <=> CoA + O-Acetyl-L-homoserine (R01776, EC 2.3.1.31). Catalysed by homoserine O-acetyltransferase/O-succinyltransferase: ACP86_06390, metX.
  O-Acetyl-L-homoserine => L-Homocysteine. O-Acetyl-L-homoserine + Hydrogen sulfide <=> L-Homocysteine + Acetate (R01287, EC 2.5.1.49). Catalysed by O-acetylhomoserine (thiol)-lyase: ACP86_14610.
  O-Acetyl-L-homoserine => L-Homocysteine. O-Acetyl-L-homoserine + Thiosulfate + Thioredoxin + H+ <=> L-Homocysteine + Sulfite + Thioredoxin disulfide + Acetate (R02026). Catalysed by O-acetylhomoserine (thiol)-lyase: ACP86_14610.
  2-Oxobutanoate <=> (S)-2-Aminobutanoate. (S)-2-Aminobutanoate + 2-Oxoglutarate <=> 2-Oxobutanoate + L-Glutamate (R10991, EC 2.6.1.42). Catalysed by branched-chain amino acid aminotransferase: ACP86_13290.
  (S)-2-Aminobutanoate => gamma-L-Glutamyl-L-2-aminobutyrate. ATP + L-Glutamate + (S)-2-Aminobutanoate <=> ADP + Orthophosphate + gamma-L-Glutamyl-L-2-aminobutyrate (R10993, EC 6.3.2.2). Catalysed by glutamate---cysteine ligase: ACP86_12190.
  L-Cysteine <=> Pyruvate. L-Cysteine + H2O <=> Hydrogen sulfide + Pyruvate + Ammonia (R00782, EC 4.4.1.13). Catalysed by cysteine-S-conjugate beta-lyase: ACP86_08300.
  3-Sulfino-L-alanine => 3-Sulfinylpyruvate. 3-Sulfino-L-alanine + 2-Oxoglutarate <=> 3-Sulfinylpyruvate + L-Glutamate (R02619, EC 2.6.1.1). Catalysed by aspartate aminotransferase: ACP86_06875, ACP86_17870; aspartate aminotransferase: ACP86_15400.
  Mercaptopyruvate => Pyruvate. Mercaptopyruvate + Thioredoxin <=> Hydrogen sulfide + Pyruvate + Thioredoxin disulfide (R03105, EC 2.8.1.2). Catalysed by thiosulfate/3-mercaptopyruvate sulfurtransferase: ACP86_10525.
  L-Cysteine <=> Mercaptopyruvate. L-Cysteine + 2-Oxoglutarate <=> Mercaptopyruvate + Glutamate (R00896, EC 2.6.1.1). Catalysed by aspartate aminotransferase: ACP86_06875, ACP86_17870; aspartate aminotransferase: ACP86_15400.
  L-Cysteate <=> 3-Sulfopyruvate. L-Cysteate + 2-Oxoglutarate <=> 3-Sulfopyruvate + L-Glutamate (R02433, EC 2.6.1.1). Catalysed by aspartate aminotransferase: ACP86_06875, ACP86_17870; aspartate aminotransferase: ACP86_15400.
  L-Cysteine <=> D-Cysteine (R00903, EC 5.1.1.10). Catalysed by amino-acid racemase: ACP86_18030.
  L-Cystine => Thiocysteine. L-Cystine + H2O <=> Pyruvate + Ammonia + Thiocysteine (R02408, EC 4.4.1.13). Catalysed by cysteine-S-conjugate beta-lyase: ACP86_08300.
  L-Serine => Dehydroalanine. L-Serine <=> Dehydroalanine + H2O (R00590, EC 4.3.1.17). Catalysed by L-serine dehydratase: ACP86_04135.
  O-Phospho-L-serine <=> 3-Phosphonooxypyruvate. O-Phospho-L-serine + 2-Oxoglutarate <=> 3-Phosphonooxypyruvate + L-Glutamate (R04173, EC 2.6.1.52). Catalysed by phosphoserine aminotransferase: ACP86_17815.
  3-Phosphonooxypyruvate <=> 3-Phospho-D-glycerate. 3-Phospho-D-glycerate + NAD+ <=> 3-Phosphonooxypyruvate + NADH + H+ (R01513, EC 1.1.1.95). Catalysed by D-3-phosphoglycerate dehydrogenase / 2-oxoglutarate reductase: ACP86_03100.
  O-Phospho-L-serine => L-Cysteine. O-Phospho-L-serine + Hydrogen sulfide <=> L-Cysteine + Orthophosphate (R07274, EC 2.5.1.47). Catalysed by cysteine synthase: ACP86_07785.
  O-Acetyl-L-serine => S-Sulfo-L-cysteine. O-Acetyl-L-serine + Thiosulfate <=> S-Sulfo-L-cysteine + Acetate (R03132, EC 2.5.1.144). Catalysed by S-sulfo-L-cysteine synthase (O-acetyl-L-serine-dependent): ACP86_15065.

Modules complete in this genome:
  Cysteine biosynthesis, serine => cysteine (M00021)
